CoA synthesis in Escherichia coli KTE143
Subsystem of AGORA2 Escherichia coli KTE143, a genome-scale metabolic model of Escherichia coli KTE143, version 2.01. It holds 13 reactions and 11 genes.

reaction | equation | compartment | EC | gene rule | PMID
ATP:Pantothenate 4-Phosphotransferase | ATP + pantetheine <-> ADP + proton + Pantetheine 4-phosphate | cytosol | 2.7.1.33 | 1182723.3.4629_7.peg | -
Phosphopantetheine Adenylyltransferase (Ec 2.7.7.3) | ATP + proton + Pantetheine 4-phosphate -> Dephospho-CoA + Diphosphate | cytosol | - | 1182723.3.4327_15.peg | -
Dephospho Coenzyme A Kinase | ATP + Dephospho-CoA -> ADP + Coenzyme A + proton | cytosol | 2.7.1.24 | 1182723.3.278_12.peg | -
2 dehydropantoate formaldehyde lyase 3 methyl 2 oxobutanoate forming | 2-Dehydropantoate <-> 3-methyl-2-oxobutanoate + formaldehyde | cytosol | - | A1YW_RS01620 | -
3-methyl-2-oxobutanoate hydroxymethyltransferase | 3-methyl-2-oxobutanoate + Water + 5,10-Methylenetetrahydrofolate -> 2-Dehydropantoate + 5,6,7,8-Tetrahydrofolate | cytosol | 2.1.2.11 | 1182723.3.316.peg | -
2-dehydropantoate 2-reductase | 2-Dehydropantoate + proton + Nicotinamide adenine dinucleotide phosphate - reduced -> Nicotinamide adenine dinucleotide phosphate + (R)-Pantoate | cytosol | 1.1.1.169 | 1182723.3.620.peg | -
pantothenate synthase | beta-alanine + ATP + (R)-Pantoate -> AMP + proton + (R)-Pantothenate + Diphosphate | cytosol | 6.3.2.1 | 1182723.3.315.peg | -
Pantothenate Kinase | ATP + (R)-Pantothenate -> D-4-Phosphopantothenate + ADP + proton | cytosol | 2.7.1.33 | 1182723.3.4629_7.peg | -
Phosphopantothenate-Cysteine Ligase | D-4-Phosphopantothenate + ATP + L-cysteine -> N-((R)-4-Phosphopantothenoyl)-L-cysteine + AMP + proton + Diphosphate | cytosol | 6.3.2.-, 6.3.2.5 | A1YW_RS03340 | -
Phosphopantothenoylcysteine Decarboxylase | N-((R)-4-Phosphopantothenoyl)-L-cysteine + proton -> Carbon dioxide + Pantetheine 4-phosphate | cytosol | 4.1.1.36 | 1182723.3.4322.peg | -
(R)-4-Phosphopantothenate:L-Cysteine Ligase Ec:6.3.2.5 | D-4-Phosphopantothenate + CTP + L-cysteine -> N-((R)-4-Phosphopantothenoyl)-L-cysteine + CMP + proton + Diphosphate | cytosol | 6.3.2.5 | 1182723.3.4322.peg | -
acyl-carrier protein synthase | apoprotein + Coenzyme A -> acyl carrier protein + proton + adenosine 3,5-bismonophosphate(4-) | cytosol | 2.7.8.7 | A1YW_RS09370 | -
[acyl-carrier-protein] phosphodiesterase | acyl carrier protein + Water -> apoprotein + proton + Pantetheine 4-phosphate | cytosol | 3.1.4.14 | A1YW_RS20565 | -

Genes: A1YW_RS01620, A1YW_RS09370, A1YW_RS20565, 1182723.3.278_12.peg, 1182723.3.620.peg, 1182723.3.316.peg, 1182723.3.315.peg, 1182723.3.4629_7.peg, 1182723.3.4322.peg, A1YW_RS03340, 1182723.3.4327_15.peg